One subsystem of B3M02 (sirno/niche_expansion_data), a genome-scale metabolic model of an organism or community that the file does not name: 47 reactions and 25 genes.
The model file names no subsystems; reactions are grouped by the subsystem or pathway that their identifiers have in BiGG, VMH, KEGG or MetaCyc, so a group may be only a fragment of its pathway.

- 2 Acetyl-CoA <-> Acetoacetyl-CoA + CoA in the cytosol. Acetyl-CoA C-acetyltransferase (EC 2.3.1.9), encoded by SEED_fig_6666666_336701_peg_1377.
- Acetyl-CoA + Butanoyl-CoA <-> 3-Oxohexanoyl-CoA + CoA in the cytosol. Acetyl-CoA C-acyltransferase (butanoyl-CoA) (r) (EC 2.3.1.9), encoded by SEED_fig_6666666_336701_peg_1377.
- Acetyl-CoA + Dodecanoyl-CoA (n-C12:0CoA) <-> 3-Oxotetradecanoyl-CoA + CoA in the cytosol. Acetyl-CoA C-acyltransferase (dodecanoyl-CoA) (r) (EC 2.3.1.9), no gene assigned.
- Acetyl-CoA + Tetradecanoyl-CoA (n-C14:0CoA) <-> 3-Oxohexadecanoyl-CoA + CoA in the cytosol. Acetyl-CoA C-acyltransferase (tetradecanoyl-CoA) (r) (EC 2.3.1.9), no gene assigned.
- Acetyl-CoA + ATP + Bicarbonate -> ADP + H+ + Malonyl-CoA + Phosphate in the cytosol. Acetyl-CoA carboxylase (EC 6.4.1.2), encoded by SEED_fig_6666666_336701_peg_2078 or (SEED_fig_6666666_336701_peg_1324 and SEED_fig_6666666_336701_peg_2078).
- Acyl carrier protein + Malonyl-CoA <-> CoA + Malonyl-[acyl-carrier protein] in the cytosol. Malonyl-CoA-ACP transacylase (EC 2.3.1.86), encoded by SEED_fig_6666666_336701_peg_2503 or (SEED_fig_6666666_336701_peg_2503 and SEED_fig_6666666_336701_peg_2505).
- Acetoacetyl-ACP + 14 H+ + 4 Malonyl-[acyl-carrier protein] + 10 NADPH -> 4 Acyl carrier protein + 4 CO2 + Dodecanoyl-ACP (n-C12:0ACP) + 5 H2O + 10 NADP+ in the cytosol. Fatty acid biosynthesis (n-C12:0), encoded by (SEED_fig_6666666_336701_peg_1411 and SEED_fig_6666666_336701_peg_1832 and SEED_fig_6666666_336701_peg_2504) or (SEED_fig_6666666_336701_peg_1411 and SEED_fig_6666666_336701_peg_2504 and SEED_fig_6666666_336701_peg_2506) or (SEED_fig_6666666_336701_peg_1823 and SEED_fig_6666666_336701_peg_1832 and SEED_fig_6666666_336701_peg_2504) or (SEED_fig_6666666_336701_peg_1823 and SEED_fig_6666666_336701_peg_2504 and SEED_fig_6666666_336701_peg_2506).
- Acyl carrier protein + Acetyl-CoA <-> Acetyl-ACP + CoA in the cytosol. Acetyl-CoA ACP transacylase (EC 2.3.1.86), encoded by SEED_fig_6666666_336701_peg_1832 or SEED_fig_6666666_336701_peg_1834 or SEED_fig_6666666_336701_peg_2502 or SEED_fig_6666666_336701_peg_431 or (SEED_fig_6666666_336701_peg_2502 and SEED_fig_6666666_336701_peg_2505).
- Acetyl-ACP + H+ + Malonyl-[acyl-carrier protein] -> Acyl carrier protein + Acetoacetyl-ACP + CO2 in the cytosol. Beta-ketoacyl-ACP synthase (EC 2.3.1.86), encoded by SEED_fig_6666666_336701_peg_1832 or SEED_fig_6666666_336701_peg_1834 or SEED_fig_6666666_336701_peg_2506 or SEED_fig_6666666_336701_peg_431.
- Acetoacetyl-ACP + 17 H+ + 5 Malonyl-[acyl-carrier protein] + 12 NADPH -> 5 Acyl carrier protein + 5 CO2 + 6 H2O + Myristoyl-ACP (n-C14:0ACP) + 12 NADP+ in the cytosol. Fatty acid biosynthesis (n-C14:0), encoded by SEED_fig_6666666_336701_peg_1812 or (SEED_fig_6666666_336701_peg_1411 and SEED_fig_6666666_336701_peg_1832 and SEED_fig_6666666_336701_peg_2504) or (SEED_fig_6666666_336701_peg_1411 and SEED_fig_6666666_336701_peg_2504 and SEED_fig_6666666_336701_peg_2506) or (SEED_fig_6666666_336701_peg_1823 and SEED_fig_6666666_336701_peg_1832 and SEED_fig_6666666_336701_peg_2504) or (SEED_fig_6666666_336701_peg_1823 and SEED_fig_6666666_336701_peg_2504 and SEED_fig_6666666_336701_peg_2506).
- Glycerol 3-phosphate + 0.14 Cis-hexadec-9-enoyl-[acyl-carrier protein] (n-C16:1) + 0.04 Myristoyl-ACP (n-C14:0ACP) + Cis-octadec-11-enoyl-[acyl-carrier protein] (n-C18:1) + 0.72 Palmitoyl-ACP (n-C16:0ACP) + 0.1 Cis-tetradec-7-enoyl-[acyl-carrier protein] (n-C14:1) -> 2 Acyl carrier protein + 0.02 Phosphatidate (E.coli) in the cytosol. Phosphatidic acid synthase (Ecoli), encoded by SEED_fig_6666666_336701_peg_2535 and SEED_fig_6666666_336701_peg_2953.
- CTP + H+ + 0.02 Phosphatidate (E.coli) <-> Diphosphate + 0.02 CDPdiacylglycerol (E coli) in the cytosol. CDP-Diacylglycerol synthetase (Ecoli), encoded by SEED_fig_6666666_336701_peg_1417.
- Glycerol 3-phosphate + 0.02 CDPdiacylglycerol (E coli) <-> CMP + H+ + 0.02 Phosphatidylglycerophosphate (Ecoli) in the cytosol. Phosphatidylglycerol synthase (Ecoli), encoded by SEED_fig_6666666_336701_peg_193.
- H2O + 0.02 Phosphatidylglycerophosphate (Ecoli) -> Phosphate + 0.02 Phosphatidylglycerol (Ecoli) in the cytosol. Phosphatidylglycerol phosphate phosphatase (Ecoli) (EC 3.1.3.27), encoded by SEED_fig_6666666_336701_peg_1282.
- L-Serine + 0.02 CDPdiacylglycerol (E coli) <-> CMP + H+ + 0.02 Phosphatidylserine (Ecoli) in the cytosol. Phosphatidylserine syntase (Ecoli), encoded by SEED_fig_6666666_336701_peg_1814.
- H+ + 0.02 Phosphatidylserine (Ecoli) -> CO2 + 0.02 Phosphatidylethanolamine (ecoli) in the cytosol. Phosphatidylserine decarboxylase (Ecoli) (EC 4.1.1.65), encoded by SEED_fig_6666666_336701_peg_189.
- Acetoacetyl-ACP + 16 H+ + 5 Malonyl-[acyl-carrier protein] + 11 NADPH -> 5 Acyl carrier protein + 5 CO2 + 6 H2O + 11 NADP+ + Cis-tetradec-7-enoyl-[acyl-carrier protein] (n-C14:1) in the cytosol. Fatty acid biosynthesis (n-C14:1), encoded by SEED_fig_6666666_336701_peg_1411 and SEED_fig_6666666_336701_peg_1823 and SEED_fig_6666666_336701_peg_1832 and SEED_fig_6666666_336701_peg_2504.
- Acetoacetyl-ACP + 20 H+ + 6 Malonyl-[acyl-carrier protein] + 14 NADPH -> 6 Acyl carrier protein + 6 CO2 + 7 H2O + 14 NADP+ + Palmitoyl-ACP (n-C16:0ACP) in the cytosol. Fatty acid biosynthesis (n-C16:0), encoded by SEED_fig_6666666_336701_peg_1812 or (SEED_fig_6666666_336701_peg_1411 and SEED_fig_6666666_336701_peg_1832 and SEED_fig_6666666_336701_peg_2504) or (SEED_fig_6666666_336701_peg_1411 and SEED_fig_6666666_336701_peg_2504 and SEED_fig_6666666_336701_peg_2506) or (SEED_fig_6666666_336701_peg_1823 and SEED_fig_6666666_336701_peg_1832 and SEED_fig_6666666_336701_peg_2504) or (SEED_fig_6666666_336701_peg_1823 and SEED_fig_6666666_336701_peg_2504 and SEED_fig_6666666_336701_peg_2506).
- Acetoacetyl-ACP + 19 H+ + 6 Malonyl-[acyl-carrier protein] + 13 NADPH -> 6 Acyl carrier protein + 6 CO2 + 7 H2O + Cis-hexadec-9-enoyl-[acyl-carrier protein] (n-C16:1) + 13 NADP+ in the cytosol. Fatty acid biosynthesis (n-C16:1), encoded by SEED_fig_6666666_336701_peg_1411 and SEED_fig_6666666_336701_peg_1823 and SEED_fig_6666666_336701_peg_1832 and SEED_fig_6666666_336701_peg_2504.
- Acetoacetyl-ACP + 22 H+ + 7 Malonyl-[acyl-carrier protein] + 15 NADPH -> 7 Acyl carrier protein + 7 CO2 + 8 H2O + 15 NADP+ + Cis-octadec-11-enoyl-[acyl-carrier protein] (n-C18:1) in the cytosol. Fatty acid biosynthesis (n-C18:1), encoded by SEED_fig_6666666_336701_peg_1812 or (SEED_fig_6666666_336701_peg_1411 and SEED_fig_6666666_336701_peg_1823 and SEED_fig_6666666_336701_peg_1832 and SEED_fig_6666666_336701_peg_2504 and SEED_fig_6666666_336701_peg_2506).
- Dodecanoyl-ACP (n-C12:0ACP) + 2 H+ + Malonyl-[acyl-carrier protein] + NADPH -> (R)-3-Hydroxytetradecanoyl-[acyl-carrier protein] + Acyl carrier protein + CO2 + NADP+ in the cytosol. 3-hydroxy-myristoyl-ACP synthesis, encoded by SEED_fig_6666666_336701_peg_2713 or (SEED_fig_6666666_336701_peg_1832 and SEED_fig_6666666_336701_peg_2504) or (SEED_fig_6666666_336701_peg_2504 and SEED_fig_6666666_336701_peg_2506).
- Acetyl-CoA + H+ + Malonyl-[acyl-carrier protein] -> Acetoacetyl-ACP + CO2 + CoA in the cytosol. Beta-ketoacyl-ACP synthase (2) (EC 2.3.1.180), encoded by SEED_fig_6666666_336701_peg_1834 or SEED_fig_6666666_336701_peg_2502 or SEED_fig_6666666_336701_peg_431.
- H+ + Malonyl-[acyl-carrier protein] -> Acetyl-ACP + CO2 in the cytosol. Malonyl-ACP decarboxylase (EC 4.1.1.87), encoded by SEED_fig_6666666_336701_peg_1832 or SEED_fig_6666666_336701_peg_1834 or SEED_fig_6666666_336701_peg_431.
- Butanoyl-CoA + FAD <-> Crotonoyl-CoA + FADH2 in the cytosol. Acyl-CoA dehydrogenase (butanoyl-CoA) (EC 1.3.99.3), no gene assigned.
- (S)-3-Hydroxybutanoyl-CoA <-> Crotonoyl-CoA + H2O in the cytosol. 3-hydroxyacyl-CoA dehydratase (3-hydroxybutanoyl-CoA) (EC 4.2.1.55), encoded by SEED_fig_6666666_336701_peg_2776.
- FAD + Hexanoyl-CoA (n-C6:0CoA) <-> FADH2 + Trans-Hex-2-enoyl-CoA in the cytosol. Acyl-CoA dehydrogenase (hexanoyl-CoA) (EC 1.3.99.3), no gene assigned.
- (S)-3-Hydroxyhexanoyl-CoA <-> H2O + Trans-Hex-2-enoyl-CoA in the cytosol. 3-hydroxyacyl-CoA dehydratase (3-hydroxyhexanoyl-CoA) (EC 4.2.1.74), encoded by SEED_fig_6666666_336701_peg_2776.
- Tetradecenoyl-CoA (n-C14:1CoA) <-> Trans-Tetradec-2-enoyl-CoA in the cytosol. 3-cis-2-trans-enoyl-CoA isomerase (EC 5.3.3.8), encoded by SEED_fig_6666666_336701_peg_2776 or SEED_fig_6666666_336701_peg_2942.
- (S)-3-Hydroxytetradecanoyl-CoA <-> H2O + Trans-Tetradec-2-enoyl-CoA in the cytosol. 3-hydroxyacyl-CoA dehydratase (3-hydroxytetradecanoyl-CoA) (EC 4.2.1.74), encoded by SEED_fig_6666666_336701_peg_2776.
- Hexadecenoyl-CoA (n-C16:1CoA) <-> Trans-Hexadec-2-enoyl-CoA in the cytosol. 3-cis-2-trans-enoyl-CoA isomerase (EC 5.3.3.8), encoded by SEED_fig_6666666_336701_peg_2776 or SEED_fig_6666666_336701_peg_2942.
- (S)-3-Hydroxyhexadecanoyl-CoA <-> H2O + Trans-Hexadec-2-enoyl-CoA in the cytosol. 3-hydroxyacyl-CoA dehydratase (3-hydroxyhexadecanoyl-CoA) (EC 4.2.1.74), encoded by SEED_fig_6666666_336701_peg_2776.
- Octadecenoyl-CoA (n-C18:1CoA) <-> Trans-Octadec-2-enoyl-CoA in the cytosol. 3-cis-2-trans-enoyl-CoA isomerase (EC 5.3.3.8), encoded by SEED_fig_6666666_336701_peg_2776 or SEED_fig_6666666_336701_peg_2942.
- (S)-3-Hydroxyoctadecanoyl-CoA <-> H2O + Trans-Octadec-2-enoyl-CoA in the cytosol. 3-hydroxyacyl-CoA dehydratase (3-hydroxyoctadecanoyl-CoA) (EC 4.2.1.134), encoded by SEED_fig_6666666_336701_peg_2776.
- (S)-3-Hydroxybutanoyl-CoA + NAD+ -> Acetoacetyl-CoA + H+ + NADH in the cytosol. 3-hydroxyacyl-CoA dehydrogenase (acetoacetyl-CoA) (EC 1.1.1.35), encoded by SEED_fig_6666666_336701_peg_2625 or SEED_fig_6666666_336701_peg_2776 or SEED_fig_6666666_336701_peg_2942.
- (S)-3-Hydroxyhexanoyl-CoA + NAD+ -> 3-Oxohexanoyl-CoA + H+ + NADH in the cytosol. 3-hydroxyacyl-CoA dehydrogenase (3-oxohexanoyl-CoA) (EC 1.1.1.35), encoded by SEED_fig_6666666_336701_peg_2625 or SEED_fig_6666666_336701_peg_2942.
- (S)-3-Hydroxytetradecanoyl-CoA + NAD+ -> 3-Oxotetradecanoyl-CoA + H+ + NADH in the cytosol. 3-hydroxyacyl-CoA dehydrogenase (3-oxotetradecanoyl-CoA) (EC 1.1.1.35), encoded by SEED_fig_6666666_336701_peg_2625 or SEED_fig_6666666_336701_peg_2942.
- (S)-3-Hydroxyhexadecanoyl-CoA + NAD+ -> 3-Oxohexadecanoyl-CoA + H+ + NADH in the cytosol. 3-hydroxyacyl-CoA dehydrogenase (3-oxohexadecanoyl-CoA) (EC 1.1.1.35), encoded by SEED_fig_6666666_336701_peg_2625 or SEED_fig_6666666_336701_peg_2942.
- (S)-3-Hydroxyoctanoyl-CoA <-> H2O + Trans-Oct-2-enoyl-CoA in the cytosol. 3-hydroxyacyl-CoA dehydratase (3-hydroxyoctanoyl-CoA) (EC 4.2.1.74), encoded by SEED_fig_6666666_336701_peg_2776.
- (S)-3-Hydroxydecanoyl-CoA <-> Trans-Dec-2-enoyl-CoA + H2O in the cytosol. 3-hydroxyacyl-CoA dehydratase (3-hydroxydecanoyl-CoA) (EC 4.2.1.74), encoded by SEED_fig_6666666_336701_peg_2776.
- 3-Oxooctanoyl-CoA + H+ + NADH <-> (S)-3-Hydroxyoctanoyl-CoA + NAD+ in the cytosol. 3-hydroxyacyl-CoA dehydrogenase (3-oxooctanoyl-CoA) (EC 1.1.1.35), no gene assigned.
- (S)-3-Hydroxyoctanoyl-CoA + NAD+ -> 3-Oxooctanoyl-CoA + H+ + NADH in the cytosol. 3-hydroxyacyl-CoA dehydrogenase (3-oxooctanoyl-CoA) (EC 1.1.1.35), encoded by SEED_fig_6666666_336701_peg_2625 or SEED_fig_6666666_336701_peg_2942.
- 3-Oxodecanoyl-CoA + H+ + NADH <-> (S)-3-Hydroxydecanoyl-CoA + NAD+ in the cytosol. 3-hydroxyacyl-CoA dehydrogenase (3-oxodecanoyl-CoA) (EC 1.1.1.35), no gene assigned.
- (S)-3-Hydroxydecanoyl-CoA + NAD+ -> 3-Oxodecanoyl-CoA + H+ + NADH in the cytosol. 3-hydroxyacyl-CoA dehydrogenase (3-oxodecanoyl-CoA) (EC 1.1.1.35), encoded by SEED_fig_6666666_336701_peg_2625 or SEED_fig_6666666_336701_peg_2942.
- 3-Oxododecanoyl-CoA + H+ + NADH <-> (S)-3-Hydroxydodecanoyl-CoA + NAD+ in the cytosol. 3-hydroxyacyl-CoA dehydrogenase (3-oxododecanoyl-CoA) (EC 1.1.1.35), no gene assigned.
- (S)-3-Hydroxydodecanoyl-CoA + NAD+ -> 3-Oxododecanoyl-CoA + H+ + NADH in the cytosol. 3-hydroxyacyl-CoA dehydrogenase (3-oxododecanoyl-CoA) (EC 1.1.1.35), encoded by SEED_fig_6666666_336701_peg_2625 or SEED_fig_6666666_336701_peg_2942.
- 3-Oxooctadecanoyl-CoA + H+ + NADH <-> (S)-3-Hydroxyoctadecanoyl-CoA + NAD+ in the cytosol. 3-hydroxyacyl-CoA dehydrogenase (3-oxooctadecanoyl-CoA), peroxisomal (EC 1.1.1.35), no gene assigned.
- (S)-3-Hydroxyoctadecanoyl-CoA + NAD+ -> 3-Oxooctadecanoyl-CoA + H+ + NADH in the cytosol. 3-hydroxyacyl-CoA dehydrogenase (3-oxooctadecanoyl-CoA) (EC 1.1.1.35), encoded by SEED_fig_6666666_336701_peg_2942.

Subsystem: Membrane Lipid Metabolism